Homologous recombination - Salmonella enterica subsp. enterica serovar Dublin
KEGG pathway sed03440
Organism: Salmonella enterica subsp. enterica serovar Dublin (Prokaryotes > Bacteria > Enterobacteria > Salmonella)
Genes are placed on KEGG's reference pathway by orthology. The organism may not use every step.
Class: Genetic Information Processing > Replication and repair

## Genes
  ruvC (SeD_A1349): crossover junction endodeoxyribonuclease RuvC [K01159; EC 3.1.21.10]
  SeD_A0625: replicative DNA helicase [K02314; EC 5.6.2.3]
  dnaB (SeD_A4640): replicative DNA helicase [K02314; EC 5.6.2.3]
  SeD_A4957: DNA replication protein DnaC [K02315]
  dnaG (SeD_A3566): DNA primase [K02316; EC 2.7.7.101]
  SeD_A4958: DNA replication protein DnaT [K02317]
  SeD_A4388: DNA polymerase I [K02335; EC 2.7.7.7]
  dnaE (SeD_A0253): DNA polymerase III, alpha subunit [K02337; EC 2.7.7.7]
  dnaN (SeD_A4229): DNA polymerase III, beta subunit [K02338; EC 2.7.7.7]
  holC (SeD_A4862): DNA polymerase III, chi subunit [K02339; EC 2.7.7.7]
  holA (SeD_A0749): DNA polymerase III, delta subunit [K02340; EC 2.7.7.7]
  SeD_A2168: DNA polymerase III subunit delta' [K02341; EC 2.7.7.7]
  dnaQ (SeD_A0287): DNA polymerase III, epsilon subunit [K02342; EC 2.7.7.7]
  dnaX (SeD_A0528): DNA polymerase III, tau subunit [K02343; EC 2.7.7.7]
  holD (SeD_A4971): DNA polymerase III, psi subunit [K02344; EC 2.7.7.7]
  SeD_A1373: conserved domain protein [K02345; EC 2.7.7.7]
  priB (SeD_A4788): primosomal replication protein N [K02686]
  SeD_A0611: single-strand DNA-binding protein [K03111]
  ssb (SeD_A4650): single-strand DNA-binding protein [K03111]
  topB (SeD_A2048): DNA topoisomerase III [K03169; EC 5.6.2.1]
  SeD_B0087: DNA topoisomerase III [K03169; EC 5.6.2.1]
  SeD_A0433: DNA repair protein SbcC/Rad50 [K03546]
  SeD_A0434: DNA repair protein SbcD/Mre11 [K03547]
  ruvA (SeD_A1353): holliday junction DNA helicase RuvA [K03550]
  ruvB (SeD_A1354): holliday junction DNA helicase RuvB [K03551; EC 5.6.2.4]
  recA (SeD_A3138): recombination protein RecA [K03553]
  recX (SeD_A3137): regulatory protein [K03565]
  recD (SeD_A3319): exodeoxyribonuclease V, alpha subunit [K03581; EC 3.1.11.5]
  recB (SeD_A3320): exodeoxyribonuclease V, beta subunit [K03582; EC 3.1.11.5]
  recC (SeD_A3322): exodeoxyribonuclease V, gamma subunit [K03583; EC 3.1.11.5]
  recO (SeD_A2957): DNA repair protein RecO (recombination protein O) [K03584]
  SeD_A4228: DNA replication and repair protein RecF [K03629]
  recN (SeD_A3011): DNA repair protein RecN (Recombination protein N) [K03631]
  recQ (SeD_A4345): ATP-dependent DNA helicase RecQ [K03654; EC 5.6.2.4]
  recG (SeD_A4131): ATP-dependent DNA helicase RecG [K03655; EC 5.6.2.4]
  uvrD (SeD_A4338): DNA helicase II [K03657; EC 5.6.2.4]
  SeD_A4495: primosomal protein N' [K04066; EC 5.6.2.4]
  SeD_A0525: primosomal replication protein N'' [K04067]
  recR (SeD_A0531): recombination protein RecR [K06187]
  recJ (SeD_A3378): single-stranded-DNA-specific exonuclease [K07462; EC 3.1.-.-]
